# Metabolic pathways - Campylobacter avium (part 3 of 5)
KEGG pathway cavi01100
Organism: Campylobacter avium (Prokaryotes > Bacteria > Campylobacterota > Campylobacter)
The steps and any description are KEGG's general ones. This genome's genes are matched to them by orthology.

## Riboflavin biosynthesis, plants and bacteria, GTP => riboflavin/FMN/FAD (module M00125, partly present)
(1) GTP <=> 2,5-Diamino-6-(5-phospho-D-ribosylamino)pyrimidin-4(3H)-one. GTP + 4 H2O <=> Formate + 2,5-Diamino-6-(5-phospho-D-ribosylamino)pyrimidin-4(3H)-one + 2 Orthophosphate (R00425, EC 3.5.4.25). Catalysed by GTP cyclohydrolase II: ribA (CAV_0446); 3,4-dihydroxy 2-butanone 4-phosphate synthase / GTP cyclohydrolase II: ribAB (CAV_0966).
(2) 2,5-Diamino-6-(5-phospho-D-ribosylamino)pyrimidin-4(3H)-one <=> 5-Amino-6-(5'-phosphoribosylamino)uracil. 2,5-Diamino-6-(5-phospho-D-ribosylamino)pyrimidin-4(3H)-one + H2O <=> 5-Amino-6-(5'-phosphoribosylamino)uracil + Ammonia (R03459, EC 3.5.4.26). Catalysed by diaminohydroxyphosphoribosylaminopyrimidine deaminase / 5-amino-6-(5-phosphoribosylamino)uracil reductase: ribD (CAV_0006).
(3) 5-Amino-6-(5'-phosphoribosylamino)uracil <=> 5-Amino-6-(5'-phospho-D-ribitylamino)uracil. 5-Amino-6-(5'-phospho-D-ribitylamino)uracil + NADP+ <=> 5-Amino-6-(5'-phosphoribosylamino)uracil + NADPH + H+ (R03458, EC 1.1.1.193). Catalysed by diaminohydroxyphosphoribosylaminopyrimidine deaminase / 5-amino-6-(5-phosphoribosylamino)uracil reductase: ribD.
(4) 5-Amino-6-(5'-phospho-D-ribitylamino)uracil <=> 5-Amino-6-(1-D-ribitylamino)uracil. Reaction R07280. No gene is listed for this step.
(5) New starting compound: D-Ribulose 5-phosphate <=> L-3,4-Dihydroxybutan-2-one 4-phosphate. D-Ribulose 5-phosphate <=> L-3,4-Dihydroxybutan-2-one 4-phosphate + Formate (R07281, EC 4.1.99.12). Catalysed by 3,4-dihydroxy 2-butanone 4-phosphate synthase / GTP cyclohydrolase II: ribAB.
(6) 5-Amino-6-(1-D-ribitylamino)uracil + L-3,4-Dihydroxybutan-2-one 4-phosphate <=> 6,7-Dimethyl-8-(D-ribityl)lumazine. 5-Amino-6-(1-D-ribitylamino)uracil + L-3,4-Dihydroxybutan-2-one 4-phosphate <=> 6,7-Dimethyl-8-(D-ribityl)lumazine + 2 H2O + Orthophosphate (R04457, EC 2.5.1.78). Catalysed by 6,7-dimethyl-8-ribityllumazine synthase: ribH (CAV_1511).
(7) 6,7-Dimethyl-8-(D-ribityl)lumazine <=> Riboflavin. 2 6,7-Dimethyl-8-(D-ribityl)lumazine <=> Riboflavin + 5-Amino-6-(1-D-ribitylamino)uracil (R00066, EC 2.5.1.9). Catalysed by riboflavin synthase: ribE (CAV_0267).
(8) Riboflavin <=> FMN. ATP + Riboflavin <=> ADP + FMN (R00549, EC 2.7.1.26). Catalysed by riboflavin kinase / FMN adenylyltransferase: ribF (CAV_0731).
(9) FMN <=> FAD. ATP + FMN <=> Diphosphate + FAD (R00161, EC 2.7.7.2). Catalysed by riboflavin kinase / FMN adenylyltransferase: ribF.

## Glycolysis (Embden-Meyerhof pathway), glucose => pyruvate (module M00001, partly present)
(1) alpha-D-Glucose <=> alpha-D-Glucose 6-phosphate. Reaction R01786 or R02189 or R09085. No gene is listed for this step.
(2) alpha-D-Glucose 6-phosphate <=> D-Fructose 6-phosphate (R13199, EC 5.3.1.9). Catalysed by glucose-6-phosphate isomerase: pgi (CAV_1523).
(3) D-Fructose 6-phosphate <=> D-Fructose 1,6-bisphosphate. Reaction R00756 or R05805. No gene is listed for this step.
(4) D-Fructose 1,6-bisphosphate <=> Glycerone phosphate + D-Glyceraldehyde 3-phosphate. Reaction R01068 (fbaA), as in step 7 of module M00003.
(5) Glycerone phosphate <=> D-Glyceraldehyde 3-phosphate. Reaction R01015 (tpiA), as in step 6 of module M00003.
(6) D-Glyceraldehyde 3-phosphate <=> 3-Phospho-D-glyceroyl phosphate. Reaction R01061 (gapA), as in step 5 of module M00003.
(7) 3-Phospho-D-glyceroyl phosphate <=> 3-Phospho-D-glycerate. Reaction R01512 (pgk), as in step 4 of module M00003.
(8) 3-Phospho-D-glycerate <=> 2-Phospho-D-glycerate. Reaction R01518 (pgm), as in step 3 of module M00003.
(9) 2-Phospho-D-glycerate <=> Phosphoenolpyruvate. Reaction R00658 (eno), as in step 2 of module M00003.
(10) Phosphoenolpyruvate <=> Pyruvate. ATP + Pyruvate <=> ADP + Phosphoenolpyruvate (R00200, EC 2.7.1.40). Catalysed by pyruvate kinase: pykF (CAV_0417).

## Methionine biosynthesis, aspartate => homoserine => methionine (module M00017, partly present)
(1) L-Aspartate <=> 4-Phospho-L-aspartate. Reaction R00480 (lysC), as in step 1 of module M00016.
(2) 4-Phospho-L-aspartate <=> L-Aspartate 4-semialdehyde. Reaction R02291 (asd), as in step 2 of module M00016.
(3) L-Aspartate 4-semialdehyde <=> L-Homoserine. Reaction R01773 (hom), as in step 3 of module M00018. Alternatively: Reaction R01775 (hom), as in step 3 of module M00018.
(4) L-Homoserine <=> O-Succinyl-L-homoserine. Succinyl-CoA + L-Homoserine <=> CoA + O-Succinyl-L-homoserine (R01777, EC 2.3.1.46). Catalysed by homoserine O-succinyltransferase/O-acetyltransferase: metA (CAV_1716).
(5) O-Succinyl-L-homoserine <=> L-Cystathionine. Reaction R03260. No gene is listed for this step.
(6) From the product of step 3: L-Homoserine <=> O-Phospho-L-homoserine. Reaction R01771 (thrB), as in step 4 of module M00018.
(7) O-Phospho-L-homoserine <=> L-Cystathionine. Reaction R13363. No gene is listed for this step.
(8) L-Cystathionine <=> L-Homocysteine. L-Cystathionine + H2O <=> L-Homocysteine + Ammonia + Pyruvate (R01286, EC 4.4.1.13). Catalysed by cysteine-S-conjugate beta-lyase: metC (CAV_1057); cysteine-S-conjugate beta-lyase: CAV_1286.
(9) L-Homocysteine <=> L-Methionine. 5-Methyltetrahydropteroyltri-L-glutamate + L-Homocysteine <=> Tetrahydropteroyltri-L-glutamate + L-Methionine (R04405, EC 2.1.1.14). Catalysed by 5-methyltetrahydropteroyltriglutamate--homocysteine methyltransferase: metE (CAV_1083).

## C5 isoprenoid biosynthesis, non-mevalonate pathway (module M00096, partly present)
(1) D-Glyceraldehyde 3-phosphate + Pyruvate <=> 1-Deoxy-D-xylulose 5-phosphate. Pyruvate + D-Glyceraldehyde 3-phosphate <=> 1-Deoxy-D-xylulose 5-phosphate + CO2 (R05636, EC 2.2.1.7). Catalysed by 1-deoxy-D-xylulose-5-phosphate synthase: dxs (CAV_0181).
(2) 1-Deoxy-D-xylulose 5-phosphate <=> 2-C-Methyl-D-erythritol 4-phosphate. 2-C-Methyl-D-erythritol 4-phosphate + NADP+ <=> 1-Deoxy-D-xylulose 5-phosphate + NADPH + H+ (R05688, EC 1.1.1.267). Catalysed by 1-deoxy-D-xylulose-5-phosphate reductoisomerase: dxr (CAV_1176).
(3) 2-C-Methyl-D-erythritol 4-phosphate <=> 4-(Cytidine 5'-diphospho)-2-C-methyl-D-erythritol. 2-C-Methyl-D-erythritol 4-phosphate + CTP <=> 4-(Cytidine 5'-diphospho)-2-C-methyl-D-erythritol + Diphosphate (R05633, EC 2.7.7.60). Catalysed by 2-C-methyl-D-erythritol 4-phosphate cytidylyltransferase / 2-C-methyl-D-erythritol 2,4-cyclodiphosphate synthase: ispDF (CAV_0236).
(4) 4-(Cytidine 5'-diphospho)-2-C-methyl-D-erythritol <=> 2-Phospho-4-(cytidine 5'-diphospho)-2-C-methyl-D-erythritol. 4-(Cytidine 5'-diphospho)-2-C-methyl-D-erythritol + ATP <=> 2-Phospho-4-(cytidine 5'-diphospho)-2-C-methyl-D-erythritol + ADP (R05634, EC 2.7.1.148). Catalysed by 4-diphosphocytidyl-2-C-methyl-D-erythritol kinase: ispE (CAV_1066).
(5) 2-Phospho-4-(cytidine 5'-diphospho)-2-C-methyl-D-erythritol <=> 2-C-Methyl-D-erythritol 2,4-cyclodiphosphate. 2-Phospho-4-(cytidine 5'-diphospho)-2-C-methyl-D-erythritol <=> 2-C-Methyl-D-erythritol 2,4-cyclodiphosphate + CMP (R05637, EC 4.6.1.12). Catalysed by 2-C-methyl-D-erythritol 4-phosphate cytidylyltransferase / 2-C-methyl-D-erythritol 2,4-cyclodiphosphate synthase: ispDF.
(6) 2-C-Methyl-D-erythritol 2,4-cyclodiphosphate <=> 1-Hydroxy-2-methyl-2-butenyl 4-diphosphate. 2-C-Methyl-D-erythritol 2,4-cyclodiphosphate + 2 Reduced ferredoxin <=> 1-Hydroxy-2-methyl-2-butenyl 4-diphosphate + H2O + 2 Oxidized ferredoxin (R08689, EC 1.17.7.1). Catalysed by (E)-4-hydroxy-3-methylbut-2-enyl-diphosphate synthase: ispG (CAV_0943). Alternatively: 1-Hydroxy-2-methyl-2-butenyl 4-diphosphate + H2O + Oxidized flavodoxin <=> 2-C-Methyl-D-erythritol 2,4-cyclodiphosphate + Reduced flavodoxin (R10859, EC 1.17.7.3). Catalysed by (E)-4-hydroxy-3-methylbut-2-enyl-diphosphate synthase: ispG.
(7) 1-Hydroxy-2-methyl-2-butenyl 4-diphosphate <=> Isopentenyl diphosphate. 1-Hydroxy-2-methyl-2-butenyl 4-diphosphate + 2 Reduced ferredoxin + 2 H+ <=> Isopentenyl diphosphate + 2 Oxidized ferredoxin + H2O (R05884, EC 1.17.7.4). Catalysed by 4-hydroxy-3-methylbut-2-en-1-yl diphosphate reductase: ispH (CAV_0798).
(8) Isopentenyl diphosphate <=> Dimethylallyl diphosphate. Reaction R01123. No gene is listed for this step.

## Pimeloyl-ACP biosynthesis, BioC-BioH pathway, malonyl-ACP => pimeloyl-ACP (module M00572, partly present)
(1) Malonyl-[acyl-carrier protein] <=> Malonyl-[acp] methyl ester. S-Adenosyl-L-methionine + Malonyl-[acyl-carrier protein] <=> S-Adenosyl-L-homocysteine + Malonyl-[acp] methyl ester (R09543, EC 2.1.1.197). Catalysed by malonyl-CoA O-methyltransferase: bioC (CAV_0214).
(2) Malonyl-[acp] methyl ester <=> 3-Ketoglutaryl-[acp] methyl ester. Malonyl-[acp] methyl ester + Malonyl-[acyl-carrier protein] <=> 3-Ketoglutaryl-[acp] methyl ester + CO2 + Acyl-carrier protein (R10115, EC 2.3.1.179). Catalysed by 3-oxoacyl-[acyl-carrier-protein] synthase II: fabF.
(3) 3-Ketoglutaryl-[acp] methyl ester <=> 3-Hydroxyglutaryl-[acp] methyl ester. 3-Ketoglutaryl-[acp] methyl ester + NADPH + H+ <=> 3-Hydroxyglutaryl-[acp] methyl ester + NADP+ (R10116, EC 1.1.1.100). Catalysed by 3-oxoacyl-[acyl-carrier protein] reductase: fabG (CAV_0386), CAV_0869.
(4) 3-Hydroxyglutaryl-[acp] methyl ester <=> Enoylglutaryl-[acp] methyl ester. 3-Hydroxyglutaryl-[acp] methyl ester <=> Enoylglutaryl-[acp] methyl ester + H2O (R10117, EC 4.2.1.59). Catalysed by 3-hydroxyacyl-[acyl-carrier-protein] dehydratase: fabZ (CAV_0147).
(5) Enoylglutaryl-[acp] methyl ester <=> Glutaryl-[acp] methyl ester. Reaction R10118. No gene is listed for this step.
(6) Glutaryl-[acp] methyl ester <=> 3-Ketopimeloyl-[acp] methyl ester. Glutaryl-[acp] methyl ester + Malonyl-[acyl-carrier protein] <=> 3-Ketopimeloyl-[acp] methyl ester + CO2 + Acyl-carrier protein (R10119, EC 2.3.1.179). Catalysed by 3-oxoacyl-[acyl-carrier-protein] synthase II: fabF.
(7) 3-Ketopimeloyl-[acp] methyl ester <=> 3-Hydroxypimeloyl-[acp] methyl ester. 3-Ketopimeloyl-[acp] methyl ester + NADPH + H+ <=> 3-Hydroxypimeloyl-[acp] methyl ester + NADP+ (R10120, EC 1.1.1.100). Catalysed by 3-oxoacyl-[acyl-carrier protein] reductase: fabG, CAV_0869.
(8) 3-Hydroxypimeloyl-[acp] methyl ester <=> Enoylpimeloyl-[acp] methyl ester. 3-Hydroxypimeloyl-[acp] methyl ester <=> Enoylpimeloyl-[acp] methyl ester + H2O (R10121, EC 4.2.1.59). Catalysed by 3-hydroxyacyl-[acyl-carrier-protein] dehydratase: fabZ.
(9) Enoylpimeloyl-[acp] methyl ester <=> Pimeloyl-[acyl-carrier protein] methyl ester. Reaction R10122. No gene is listed for this step.
(10) Pimeloyl-[acyl-carrier protein] methyl ester <=> Pimeloyl-[acyl-carrier protein]. Pimeloyl-[acyl-carrier protein] methyl ester + H2O <=> Pimeloyl-[acyl-carrier protein] + Methanol (R09725, EC 3.1.1.85). Catalysed by pimeloyl-[acyl-carrier protein] methyl ester esterase: CAV_0213.

## Methylcitrate cycle (module M00982, partly present)
(1) Oxaloacetate + Propanoyl-CoA <=> 2-Methylcitrate. 2-Methylcitrate + CoA <=> Propanoyl-CoA + Oxaloacetate + H2O (R00931, EC 2.3.3.5). Catalysed by 2-methylcitrate synthase: prpC.
(2) 2-Methylcitrate <=> 2-Methyl-trans-aconitate. Reaction R11263. No gene is listed for this step.
(3) 2-Methyl-trans-aconitate <=> (Z)-But-2-ene-1,2,3-tricarboxylate. Reaction R11264. No gene is listed for this step.
  Alternative to steps 2-3: 2-Methylcitrate <=> (Z)-But-2-ene-1,2,3-tricarboxylate. 2-Methylcitrate <=> (Z)-But-2-ene-1,2,3-tricarboxylate + H2O (R04424, EC 4.2.1.79). Catalysed by 2-methylcitrate dehydratase: prpD (CAV_0695).
(4) (Z)-But-2-ene-1,2,3-tricarboxylate <=> (2S,3R)-3-Hydroxybutane-1,2,3-tricarboxylate. (2S,3R)-3-Hydroxybutane-1,2,3-tricarboxylate <=> (Z)-But-2-ene-1,2,3-tricarboxylate + H2O (R04425, EC 4.2.1.99). Catalysed by aconitate hydratase 2 / 2-methylisocitrate dehydratase: acnB.
(5) (2S,3R)-3-Hydroxybutane-1,2,3-tricarboxylate <=> Succinate. (2S,3R)-3-Hydroxybutane-1,2,3-tricarboxylate <=> Pyruvate + Succinate (R00409, EC 4.1.3.30). Catalysed by methylisocitrate lyase: prpB (CAV_0693).
(6) Succinate <=> Fumarate. Reaction R02164 (frdA, frdB, frdC), as in step 8 of module M00009.
(7) Fumarate <=> (S)-Malate. Reaction R01082 (fumC), as in step 9 of module M00009.
(8) (S)-Malate <=> Oxaloacetate. Reaction R00342 (mdh), as in step 10 of module M00009. Alternatively: Reaction R00361 (mqo), as in step 10 of module M00009.

## Thiamine biosynthesis, prokaryotes, AIR (+ DXP/tyrosine) => TMP/TPP (module M00127, partly present)
(1) Sulfur-carrier protein <=> Adenylyl-[sulfur-carrier protein]. Sulfur-carrier protein + ATP <=> Adenylyl-[sulfur-carrier protein] + Diphosphate (R07459, EC 2.7.7.73). Catalysed by sulfur carrier protein ThiS adenylyltransferase: thiF (CAV_1317).
(2) Adenylyl-[sulfur-carrier protein] <=> Thiocarboxy-[sulfur-carrier protein]. Reaction R07461. No gene is listed for this step.
(3) New starting compound: L-Tyrosine <=> Iminoglycine. L-Tyrosine + S-Adenosyl-L-methionine + Reduced acceptor <=> Iminoglycine + 4-Cresol + 5'-Deoxyadenosine + L-Methionine + Acceptor (R10246, EC 4.1.99.19). Catalysed by 2-iminoacetate synthase: thiH (CAV_0326).
(4) 1-Deoxy-D-xylulose 5-phosphate + Iminoglycine + Thiocarboxy-[sulfur-carrier protein] <=> 2-[(2R,5Z)-2-Carboxy-4-methylthiazol-5(2H)-ylidene]ethyl phosphate. 1-Deoxy-D-xylulose 5-phosphate + Iminoglycine + Thiocarboxy-[sulfur-carrier protein] <=> 2-[(2R,5Z)-2-Carboxy-4-methylthiazol-5(2H)-ylidene]ethyl phosphate + Sulfur-carrier protein + 2 H2O (R10247, EC 2.8.1.10). Catalysed by thiazole synthase: thiG (CAV_1318).
(5) 2-[(2R,5Z)-2-Carboxy-4-methylthiazol-5(2H)-ylidene]ethyl phosphate <=> 2-(2-Carboxy-4-methylthiazol-5-yl)ethyl phosphate. Reaction R09977. No gene is listed for this step.
(6) New starting compound: Aminoimidazole ribotide <=> 4-Amino-2-methyl-5-(phosphooxymethyl)pyrimidine. Aminoimidazole ribotide + S-Adenosyl-L-methionine <=> 4-Amino-2-methyl-5-(phosphooxymethyl)pyrimidine + 5'-Deoxyadenosine + L-Methionine + Formate + CO (R03472, EC 4.1.99.17). Catalysed by phosphomethylpyrimidine synthase: thiC (CAV_0871).
(7) 4-Amino-2-methyl-5-(phosphooxymethyl)pyrimidine <=> 4-Amino-5-hydroxymethyl-2-methylpyrimidine diphosphate. ATP + 4-Amino-2-methyl-5-(phosphooxymethyl)pyrimidine <=> ADP + 4-Amino-5-hydroxymethyl-2-methylpyrimidine diphosphate (R04509, EC 2.7.4.7). Catalysed by hydroxymethylpyrimidine/phosphomethylpyrimidine kinase: thiD (CAV_0674).
(8) 4-Amino-5-hydroxymethyl-2-methylpyrimidine diphosphate + 2-(2-Carboxy-4-methylthiazol-5-yl)ethyl phosphate <=> Thiamin monophosphate. 4-Amino-5-hydroxymethyl-2-methylpyrimidine diphosphate + 2-(2-Carboxy-4-methylthiazol-5-yl)ethyl phosphate <=> Thiamin monophosphate + Diphosphate + CO2 (R10712, EC 2.5.1.3). Catalysed by thiamine-phosphate pyrophosphorylase: CAV_0325, thiE (CAV_0675).
(9) Thiamin monophosphate <=> Thiamin diphosphate. ATP + Thiamin monophosphate <=> ADP + Thiamin diphosphate (R00617, EC 2.7.4.16). Catalysed by thiamine-monophosphate kinase: thiL (CAV_1477).

## De novo pyrimidine biosynthesis, glutamine (+ PRPP) => UMP (module M00051, partly present)
(1) L-Glutamine <=> Carbamoyl phosphate. 2 ATP + L-Glutamine + HCO3- + H2O <=> 2 ADP + Orthophosphate + L-Glutamate + Carbamoyl phosphate (R00575, EC 6.3.5.5). Catalysed by carbamoyl-phosphate synthase large subunit: carB (CAV_1653); carbamoyl-phosphate synthase small subunit: carA (CAV_0158).
(2) Carbamoyl phosphate <=> N-Carbamoyl-L-aspartate. Carbamoyl phosphate + L-Aspartate <=> Orthophosphate + N-Carbamoyl-L-aspartate (R01397, EC 2.1.3.2). Catalysed by aspartate carbamoyltransferase catalytic subunit: pyrB (CAV_1072).
(3) N-Carbamoyl-L-aspartate <=> (S)-Dihydroorotate. (S)-Dihydroorotate + H2O <=> N-Carbamoyl-L-aspartate (R01993, EC 3.5.2.3). Catalysed by dihydroorotase: CAV_1140, pyrC (CAV_1472).
(4) (S)-Dihydroorotate <=> Orotate. (S)-Dihydroorotate + Quinone <=> Orotate + Hydroquinone (R01868, EC 1.3.5.2). Catalysed by dihydroorotate dehydrogenase: pyrD (CAV_0646).
(5) Orotate + 5-Phospho-alpha-D-ribose 1-diphosphate <=> Orotidine 5'-phosphate. Orotidine 5'-phosphate + Diphosphate <=> Orotate + 5-Phospho-alpha-D-ribose 1-diphosphate (R01870, EC 2.4.2.10). Catalysed by orotate phosphoribosyltransferase: pyrE (CAV_1456).
(6) Orotidine 5'-phosphate <=> UMP. Orotidine 5'-phosphate <=> UMP + CO2 (R00965, EC 4.1.1.23). Catalysed by orotidine-5'-phosphate decarboxylase: pyrF (CAV_1509).

## Arginine biosynthesis, glutamate => acetylcitrulline => arginine (module M00845, partly present)
(1) L-Glutamate <=> N-Acetyl-L-glutamate. Acetyl-CoA + L-Glutamate <=> CoA + N-Acetyl-L-glutamate (R00259, EC 2.3.1.1). Catalysed by N-acetylglutamate synthase: argO (CAV_0063).
(2) N-Acetyl-L-glutamate <=> N-Acetyl-L-glutamate 5-phosphate. ATP + N-Acetyl-L-glutamate <=> ADP + N-Acetyl-L-glutamate 5-phosphate (R02649, EC 2.7.2.8). Catalysed by acetylglutamate kinase: argB (CAV_1647).
(3) N-Acetyl-L-glutamate 5-phosphate <=> N-Acetyl-L-glutamate 5-semialdehyde. N-Acetyl-L-glutamate 5-semialdehyde + Orthophosphate + NADP+ <=> N-Acetyl-L-glutamate 5-phosphate + NADPH + H+ (R03443, EC 1.2.1.38). Catalysed by N-acetyl-gamma-glutamyl-phosphate reductase: argC (CAV_0064).
(4) N-Acetyl-L-glutamate 5-semialdehyde <=> N-Acetylornithine. N-Acetylornithine + 2-Oxoglutarate <=> N-Acetyl-L-glutamate 5-semialdehyde + L-Glutamate (R02283, EC 2.6.1.11). Catalysed by acetylornithine/N-succinyldiaminopimelate aminotransferase: argD.
(5) N-Acetylornithine + Carbamoyl phosphate <=> N-Acetyl-L-citrulline. Reaction R07245. No gene is listed for this step.
(6) N-Acetyl-L-citrulline <=> L-Citrulline. Reaction R09107. No gene is listed for this step.
(7) L-Citrulline + L-Aspartate <=> N-(L-Arginino)succinate. Reaction R01954 (argG), as in step 2 of module M00844.
(8) N-(L-Arginino)succinate <=> L-Arginine + Fumarate. Reaction R01086 (argH), as in step 3 of module M00844.

## Pyrimidine deoxyribonucleotide biosynthesis, UDP => dTTP (module M00938, partly present)
(1) UDP <=> dUDP. Reaction R02018 (nrdA, nrdB), as in step 7 of module M00053.
(2) dUDP <=> dUTP. Reaction R02331 (ndk), as in step 8 of module M00053.
(3) dUTP <=> dUMP. Reaction R02100. No gene is listed for this step.
(4) dUMP <=> dTMP. 5,10-Methylenetetrahydrofolate + dUMP + NADPH + H+ <=> Tetrahydrofolate + dTMP + NADP+ (R06613, EC 2.1.1.148). Catalysed by thymidylate synthase (FAD): thyX (CAV_1668).
(5) dTMP <=> dTDP. ATP + dTMP <=> ADP + dTDP (R02094, EC 2.7.4.9). Catalysed by dTMP kinase: tmk (CAV_1050).
(6) dTDP <=> dTTP. ATP + dTDP <=> ADP + dTTP (R02093, EC 2.7.4.6). Catalysed by nucleoside-diphosphate kinase: ndk.

## Pantothenate biosynthesis, valine/L-aspartate => pantothenate (module M00119, partly present)
(1) L-Valine <=> 3-Methyl-2-oxobutanoic acid. Reaction R01214 (ilvE), as in step 5 of module M00019.
(2) 3-Methyl-2-oxobutanoic acid <=> 2-Dehydropantoate. 5,10-Methylenetetrahydrofolate + 3-Methyl-2-oxobutanoic acid + H2O <=> Tetrahydrofolate + 2-Dehydropantoate (R01226, EC 2.1.2.11). Catalysed by 3-methyl-2-oxobutanoate hydroxymethyltransferase: panB (CAV_0984).
(3) 2-Dehydropantoate <=> (R)-Pantoate. Reaction R02472. No gene is listed for this step.
(4) New starting compound: L-Aspartate <=> beta-Alanine. L-Aspartate <=> beta-Alanine + CO2 (R00489, EC 4.1.1.11). Catalysed by aspartate 1-decarboxylase: panD (CAV_0982).
(5) (R)-Pantoate + beta-Alanine <=> Pantothenate. ATP + (R)-Pantoate + beta-Alanine <=> AMP + Diphosphate + Pantothenate (R02473, EC 6.3.2.1). Catalysed by pantoate--beta-alanine ligase: panC (CAV_0983).

## Pyridoxal phosphate biosynthesis, erythrose-4P => pyridoxal-P (module M00124, partly present)
(1) D-Erythrose 4-phosphate <=> 4-Phospho-D-erythronate. Reaction R01825. No gene is listed for this step.
(2) 4-Phospho-D-erythronate <=> 2-Oxo-3-hydroxy-4-phosphobutanoate. Reaction R04210. No gene is listed for this step.
(3) 2-Oxo-3-hydroxy-4-phosphobutanoate <=> O-Phospho-4-hydroxy-L-threonine. O-Phospho-4-hydroxy-L-threonine + 2-Oxoglutarate <=> 2-Oxo-3-hydroxy-4-phosphobutanoate + L-Glutamate (R05085, EC 2.6.1.52). Catalysed by phosphoserine aminotransferase: serC.
(4) O-Phospho-4-hydroxy-L-threonine <=> 2-Amino-3-oxo-4-phosphonooxybutyrate. O-Phospho-4-hydroxy-L-threonine + NAD+ <=> 2-Amino-3-oxo-4-phosphonooxybutyrate + NADH + H+ (R05681, EC 1.1.1.262). Catalysed by 4-hydroxythreonine-4-phosphate dehydrogenase: pdxA (CAV_0440).
(5) 2-Amino-3-oxo-4-phosphonooxybutyrate <=> 3-Amino-2-oxopropyl phosphate. 2-Amino-3-oxo-4-phosphonooxybutyrate <=> 3-Amino-2-oxopropyl phosphate + CO2 (R07406, EC 1.1.1.262). Catalysed by 4-hydroxythreonine-4-phosphate dehydrogenase: pdxA.
(6) 3-Amino-2-oxopropyl phosphate <=> Pyridoxine phosphate. 3-Amino-2-oxopropyl phosphate + 1-Deoxy-D-xylulose 5-phosphate <=> Pyridoxine phosphate + Orthophosphate + 2 H2O (R05838, EC 2.6.99.2). Catalysed by pyridoxine 5-phosphate synthase: pdxJ (CAV_0439).
(7) Pyridoxine phosphate <=> Pyridoxal phosphate. Reaction R00278. No gene is listed for this step.

## Adenine ribonucleotide degradation, AMP => Urate (module M00958, partly present)
(1) AMP <=> IMP. Reaction R00181. No gene is listed for this step.
(2) IMP <=> Inosine. IMP + H2O <=> Inosine + Orthophosphate (R01126, EC 3.1.3.5). Catalysed by 5'/3'-nucleotidase: surE (CAV_0109).
(3) From the substrate of step 1: AMP <=> Adenosine. AMP + H2O <=> Adenosine + Orthophosphate (R00183, EC 3.1.3.5). Catalysed by 5'/3'-nucleotidase: surE.
(4) Adenosine <=> Inosine. Adenosine + H2O <=> Inosine + Ammonia (R01560, EC 3.5.4.4). Catalysed by purine-nucleoside/S-methyl-5'-thioadenosine phosphorylase / adenosine deaminase: CAV_0266.
(5) Inosine <=> Hypoxanthine. Inosine + Orthophosphate <=> Hypoxanthine + alpha-D-Ribose 1-phosphate (R01863, EC 2.4.2.1). Catalysed by purine-nucleoside/S-methyl-5'-thioadenosine phosphorylase / adenosine deaminase: CAV_0266.
(6) Hypoxanthine <=> Xanthine. Reaction R01768 or R01769. No gene is listed for this step.
(7) Xanthine <=> Urate. Reaction R02103 or R02107. No gene is listed for this step.

## Tyrosine biosynthesis, chorismate => HPP => tyrosine (module M00025, partly present)
(1) Chorismate <=> Prephenate (R01715, EC 5.4.99.5). Catalysed by chorismate mutase / prephenate dehydratase: pheA (CAV_0176).
(2) Prephenate <=> 3-(4-Hydroxyphenyl)pyruvate. Prephenate + NAD+ <=> 3-(4-Hydroxyphenyl)pyruvate + CO2 + NADH + H+ (R01728, EC 1.3.1.12). Catalysed by prephenate dehydrogenase: tyrA (CAV_0136).
(3) 3-(4-Hydroxyphenyl)pyruvate <=> L-Tyrosine. L-Tyrosine + 2-Oxoglutarate <=> 3-(4-Hydroxyphenyl)pyruvate + L-Glutamate (R00734, EC 2.6.1.1, 2.6.1.9). Catalysed by aspartate aminotransferase: aspB (CAV_1054); histidinol-phosphate aminotransferase: hisC, CAV_0303.

## C10-C20 isoprenoid biosynthesis, bacteria (module M00364, partly present)
(1) Dimethylallyl diphosphate + Isopentenyl diphosphate <=> Geranyl diphosphate. Dimethylallyl diphosphate + Isopentenyl diphosphate <=> Diphosphate + Geranyl diphosphate (R01658, EC 2.5.1.1). Catalysed by geranylgeranyl diphosphate synthase, type II: ispA (CAV_0225).
(2) Geranyl diphosphate + Isopentenyl diphosphate <=> trans,trans-Farnesyl diphosphate. Geranyl diphosphate + Isopentenyl diphosphate <=> Diphosphate + trans,trans-Farnesyl diphosphate (R02003, EC 2.5.1.10). Catalysed by geranylgeranyl diphosphate synthase, type II: ispA.
(3) trans,trans-Farnesyl diphosphate + Isopentenyl diphosphate <=> Geranylgeranyl diphosphate. trans,trans-Farnesyl diphosphate + Isopentenyl diphosphate <=> Diphosphate + Geranylgeranyl diphosphate (R02061, EC 2.5.1.29). Catalysed by geranylgeranyl diphosphate synthase, type II: ispA.

## C1-unit interconversion, prokaryotes (module M00140, partly present)
(1) Tetrahydrofolate <=> 5,10-Methylenetetrahydrofolate. 5,10-Methylenetetrahydrofolate + Glycine + H2O <=> Tetrahydrofolate + L-Serine (R00945, EC 2.1.2.1). Catalysed by glycine hydroxymethyltransferase: glyA (CAV_0426).
(2) 5,10-Methylenetetrahydrofolate <=> 5,10-Methenyltetrahydrofolate. 5,10-Methylenetetrahydrofolate + NADP+ <=> 5,10-Methenyltetrahydrofolate + NADPH (R01220, EC 1.5.1.5). Catalysed by methylenetetrahydrofolate dehydrogenase (NADP+) / methenyltetrahydrofolate cyclohydrolase: folD (CAV_0875).
(3) 5,10-Methenyltetrahydrofolate <=> 10-Formyltetrahydrofolate. 5,10-Methenyltetrahydrofolate + H2O <=> 10-Formyltetrahydrofolate + H+ (R01655, EC 3.5.4.9). Catalysed by methylenetetrahydrofolate dehydrogenase (NADP+) / methenyltetrahydrofolate cyclohydrolase: folD.
(4) 10-Formyltetrahydrofolate <=> Tetrahydrofolate. Reaction R00943. No gene is listed for this step.

## Isoleucine biosynthesis, pyruvate => 2-oxobutanoate (module M00535, partly present)
(1) Pyruvate <=> (R)-2-Methylmalate. Reaction R07399. No gene is listed for this step.
(2) (R)-2-Methylmalate <=> 2-Methylmaleate. (R)-2-Methylmalate <=> 2-Methylmaleate + H2O (R03896, EC 4.2.1.35). Catalysed by 3-isopropylmalate/(R)-2-methylmalate dehydratase large subunit: leuC; 3-isopropylmalate/(R)-2-methylmalate dehydratase small subunit: leuD.
(3) 2-Methylmaleate <=> D-erythro-3-Methylmalate. 2-Methylmaleate + H2O <=> D-erythro-3-Methylmalate (R03898, EC 4.2.1.35). Catalysed by 3-isopropylmalate/(R)-2-methylmalate dehydratase large subunit: leuC; 3-isopropylmalate/(R)-2-methylmalate dehydratase small subunit: leuD.
(4) D-erythro-3-Methylmalate <=> 2-Oxobutanoate. 2-Oxobutanoate + CO2 + NADH + H+ <=> D-erythro-3-Methylmalate + NAD+ (R00994, EC 1.1.1.85). Catalysed by 3-isopropylmalate dehydrogenase: leuB.

## Thiamine salvage pathway, HMP/HET => TMP (module M00899, partly present)
(1) 5-(2-Hydroxyethyl)-4-methylthiazole <=> 4-Methyl-5-(2-phosphooxyethyl)thiazole. Reaction R04448. No gene is listed for this step.
(2) New starting compound: 4-Amino-5-hydroxymethyl-2-methylpyrimidine <=> 4-Amino-2-methyl-5-(phosphooxymethyl)pyrimidine. ATP + 4-Amino-5-hydroxymethyl-2-methylpyrimidine <=> ADP + 4-Amino-2-methyl-5-(phosphooxymethyl)pyrimidine (R03471, EC 2.7.1.49). Catalysed by hydroxymethylpyrimidine/phosphomethylpyrimidine kinase: thiD.
(3) 4-Amino-2-methyl-5-(phosphooxymethyl)pyrimidine <=> 4-Amino-5-hydroxymethyl-2-methylpyrimidine diphosphate. Reaction R04509 (thiD), as in step 7 of module M00127.
(4) 4-Amino-5-hydroxymethyl-2-methylpyrimidine diphosphate + 4-Methyl-5-(2-phosphooxyethyl)thiazole <=> Thiamin monophosphate. 4-Amino-5-hydroxymethyl-2-methylpyrimidine diphosphate + 4-Methyl-5-(2-phosphooxyethyl)thiazole <=> Diphosphate + Thiamin monophosphate (R03223, EC 2.5.1.3). Catalysed by thiamine-phosphate pyrophosphorylase: CAV_0325, thiE.

## UDP-Glc biosynthesis, Glc => UDP-Glc (module M00549, partly present)
(1) alpha-D-Glucose <=> alpha-D-Glucose 6-phosphate. Reaction R01786 or R02189. No gene is listed for this step.
(2) alpha-D-Glucose 6-phosphate <=> D-Glucose 1-phosphate. D-Glucose 1-phosphate <=> alpha-D-Glucose 6-phosphate (R00959, EC 5.4.2.2). Catalysed by phosphomannomutase / phosphoglucomutase: CAV_0354.
(3) D-Glucose 1-phosphate <=> UDP-glucose. UTP + D-Glucose 1-phosphate <=> Diphosphate + UDP-glucose (R00289, EC 2.7.7.9). Catalysed by UTP--glucose-1-phosphate uridylyltransferase: galU (CAV_1522).

## dTDP-L-Rha biosynthesis, Glc-1P => dTDP-L-Rha (module M00793, partly present)
(1) D-Glucose 1-phosphate <=> dTDP-glucose. dTTP + D-Glucose 1-phosphate <=> Diphosphate + dTDP-glucose (R02328, EC 2.7.7.24). Catalysed by glucose-1-phosphate thymidylyltransferase: CAV_1319.
(2) dTDP-glucose <=> dTDP-4-oxo-6-deoxy-D-glucose. dTDP-glucose <=> dTDP-4-oxo-6-deoxy-D-glucose + H2O (R06513, EC 4.2.1.46). Catalysed by dTDP-glucose 4,6-dehydratase: CAV_1320.
(3) dTDP-4-oxo-6-deoxy-D-glucose <=> dTDP-4-dehydro-beta-L-rhamnose. Reaction R06514. No gene is listed for this step.
(4) dTDP-4-dehydro-beta-L-rhamnose <=> dTDP-L-rhamnose. Reaction R02777. No gene is listed for this step.

## CMP-Neu5Ac biosynthesis, bacteria, UDP-GlcNAc => CMP-Neu5Ac (module M00922, partly present)
(1) UDP-N-acetyl-alpha-D-glucosamine <=> N-Acetyl-D-mannosamine. UDP-N-acetyl-alpha-D-glucosamine + H2O <=> N-Acetyl-D-mannosamine + UDP (R00414, EC 3.2.1.183). Catalysed by UDP-N-acetylglucosamine 2-epimerase (hydrolysing): neuC (CAV_0274).
(2) N-Acetyl-D-mannosamine <=> N-Acetylneuraminate. N-Acetylneuraminate + Orthophosphate <=> N-Acetyl-D-mannosamine + Phosphoenolpyruvate + H2O (R01804, EC 2.5.1.56). Catalysed by N-acetylneuraminate synthase: neuB (CAV_0275).
(3) N-Acetylneuraminate <=> CMP-N-acetylneuraminate. Reaction R01117. No gene is listed for this step.

## Guanine ribonucleotide degradation, GMP => Urate (module M00959, partly present)
(1) GMP <=> Guanosine. GMP + H2O <=> Guanosine + Orthophosphate (R01227, EC 3.1.3.5). Catalysed by 5'/3'-nucleotidase: surE.
(2) Guanosine <=> Guanine. Guanosine + Orthophosphate <=> Guanine + alpha-D-Ribose 1-phosphate (R02147, EC 2.4.2.1). Catalysed by purine-nucleoside/S-methyl-5'-thioadenosine phosphorylase / adenosine deaminase: CAV_0266.
(3) Guanine <=> Xanthine. Reaction R01676. No gene is listed for this step.
(4) Xanthine <=> Urate. Reaction R02103 or R02107. No gene is listed for this step.

## GDP-DDmanHep biosynthesis, sedoheptulose-7P => GDP-DDmanHep (module M01028, partly present)
(1) Sedoheptulose 7-phosphate <=> D-glycero-alpha-D-manno-Heptose 7-phosphate (R09769, EC 5.3.1.28). Catalysed by D-sedoheptulose 7-phosphate isomerase: CAV_0145.
(2) D-glycero-alpha-D-manno-Heptose 7-phosphate <=> D-glycero-alpha-D-manno-Heptose 1,7-bisphosphate. Reaction R09770. No gene is listed for this step.
(3) D-glycero-alpha-D-manno-Heptose 1,7-bisphosphate <=> D-glycero-alpha-D-manno-Heptose 1-phosphate. D-glycero-alpha-D-manno-Heptose 1,7-bisphosphate + H2O <=> D-glycero-alpha-D-manno-Heptose 1-phosphate + Orthophosphate (R09771, EC 3.1.3.83). Catalysed by D-glycero-D-manno-heptose 1,7-bisphosphate phosphatase: gmhB.
(4) D-glycero-alpha-D-manno-Heptose 1-phosphate <=> GDP-D-glycero-alpha-D-manno-heptose. Reaction R09772. No gene is listed for this step.

## UDP-Xyl/L-Ara biosynthesis, UDP-Glc => UDP-Xyl => UDP-L-Ala (module M00997, partly present)
(1) UDP-glucose <=> UDP-glucuronate. UDP-glucose + H2O + 2 NAD+ <=> UDP-glucuronate + 2 NADH + 2 H+ (R00286, EC 1.1.1.22). Catalysed by UDPglucose 6-dehydrogenase: CAV_0284, ugd (CAV_0292), CAV_0296.
